AGORA2 Clostridium symbiosum WAL 14673: Purine catabolism
Organism: Clostridium symbiosum WAL 14673
11 reactions and 11 genes.

reaction | equation | compartment | EC | gene rule | PMID
5aizc decarboxylase | 5-amino-1-(5-phospho-D-ribosyl)imidazole-4-carboxylate + H+ -> 5-amino-1-(5-phospho-D-ribosyl)imidazole + CO2 | cytosol | 4.1.1.21 | 742741.3.peg.1411 | -
adenosine hydrolase | Adenosine + H2O -> Adenine + D-ribose | cytosol | 3.2.2.8 | 742741.3.peg.2291 or 742741.3.peg.2591 | -
Purine-Nucleoside Phosphorylase (Deoxyadenosine) | 2-deoxyadenosine + phosphate <-> 2-Deoxy-D-ribose 1-phosphate + Adenine | cytosol | 2.4.2.1 | 742741.3.peg.4217 | -
Purine-Nucleoside Phosphorylase (Deoxyguanosine) | Deoxyguanosine + phosphate <-> 2-Deoxy-D-ribose 1-phosphate + Guanine | cytosol | 2.4.2.1, 2.4.2.4 | 742741.3.peg.4217 | -
Purine-Nucleoside Phosphorylase (Deoxyinosine) | Deoxyinosine + phosphate <-> 2-Deoxy-D-ribose 1-phosphate + Hypoxanthine | cytosol | 2.4.2.1, 2.4.2.4 | 742741.3.peg.4217 | -
Purine-Nucleoside Phosphorylase (Inosine) | Inosine + phosphate <-> Hypoxanthine + alpha-D-Ribose 1-phosphate | cytosol | 2.4.2.1, 2.4.2.15 | 742741.3.peg.4217 | -
Purine-Nucleoside Phosphorylase (Guanosine) | Guanosine + phosphate <-> Guanine + alpha-D-Ribose 1-phosphate | cytosol | 2.4.2.1, 2.4.2.15 | 742741.3.peg.4217 | -
5-Nucleotidase (IMP) | H2O + IMP -> Inosine + phosphate | cytosol | 3.1.3.5, 3.1.3.99 | 742741.3.peg.2644 | -
xanthine phosphoribosyltransferase | 5-Phospho-alpha-D-ribose 1-diphosphate + Xanthine -> Diphosphate + Xanthosine 5-phosphate | cytosol | 2.4.2.22, 2.4.2.8 | 742741.3.722.peg | -
Xanthine phosphoribosyltransferase, reversible | Diphosphate + Xanthosine 5-phosphate <-> 5-Phospho-alpha-D-ribose 1-diphosphate + Xanthine | cytosol | 2.4.2.22, 2.4.2.8 | 742741.3.peg.3653 or 742741.3.peg.722 | -
Xanthine:NAD+ Oxidoreductase | H2O + NAD+ + Xanthine -> H+ + NADH + Urate | cytosol | 1.17.1.4 | 742741.3.peg.1885 and 742741.3.peg.1886 and 742741.3.peg.1887 | -